Purine metabolism in Limosilactobacillus reuteri
Subsystem of Lreu_LR12 (Lactobacillus_reuteri_MM41A_GEM), a genome-scale metabolic model of Limosilactobacillus reuteri. It holds 4 reactions and 7 genes.
The model file names no subsystems; reactions are grouped by the subsystem or pathway that their identifiers have in BiGG, VMH, KEGG or MetaCyc, so a group may be only a fragment of its pathway.

1. Deoxyadenosine kinase (DADNK), EC 2.7.1.145, 2.7.1.74, 2.7.1.76
   ATP + Deoxyadenosine => ADP + DAMP + H+  (cytosol)
   Genes: (LLMG_RS06755_missing or DKZ23_10435) or (DKZ23_07250 or DKZ23_10435)

2. Deoxyguanosine kinase (DGNSK), EC 2.7.1.113, 2.7.1.145, 2.7.1.74
   ATP + Deoxyguanosine => ADP + DGMP + H+  (cytosol)
   Genes: (DKZ23_10435 or LLMG_RS06755_missing) or (DKZ23_10435 or DKZ23_07250)

3. gnnuc (GNNUC), EC 3.2.2.1, 3.2.2.8
   Guanosine + H2O => Guanine + D-Ribose  (cytosol)
   Genes: DKZ23_10165 or lp_2825_missing or DKZ23_01805

4. nucleoside diphophate kinase ATPIDP (NDPK9), EC 2.7.4.6
   ATP + IDP <=> ADP + ITP  (cytosol)
   Genes: DKZ23_03645